KBase model GCF_000214665.1: Nitrogen metabolism
Organism: Methylomonas methanica MC09
8 reactions and 15 genes.
The model file names no subsystems; reactions are grouped by the subsystem or pathway that their identifiers have in BiGG, VMH, KEGG or MetaCyc, so a group may be only a fragment of its pathway.

reaction | equation | compartment | EC | gene rule | PMID
rxn01806_c0: nitrous-oxide:NAD+ oxidoreductase | NADH + H+ + 2 NO <-> H2O + NAD + Nitrous oxide | cytosol | 1.7.1.14 | METME_RS12635 or METME_RS12640 | -
rxn00102_c0: carbonate hydro-lyase (carbon-dioxide-forming) | H+ + H2CO3 <-> H2O + CO2 | cytosol | 4.2.1.1 | METME_RS12680 and METME_RS16255 and METME_RS21620 and METME_RS02595 | -
rxn06874_c0: reduced ferredoxin:dinitrogen oxidoreductase (ATP-hydrolysing) | 16 H2O + 16 ATP + N2 + 8 Reducedferredoxin <-> 16 ADP + 16 Phosphate + 2 NH3 + 6 H+ + 8 Oxidizedferredoxin + H2 | cytosol | 1.18.6.1 | METME_RS07350 or METME_RS07355 or METME_RS07345 | -
rxn00567_c0: nitric-oxide:ferricytochrome-c oxidoreductase | H2O + Cytochrome c3+ + NO <-> 2 H+ + Nitrite + Cytochrome c2+ | cytosol | 1.7.2.1 | METME_RS20140 | -
rxn00568_c0: ammonium-hydroxide:NADP+ oxidoreductase | 3 NADH + 5 H+ + Nitrite -> 2 H2O + 3 NAD + NH3 | cytosol | 1.6.6.-, 1.7.1.15, 1.7.1.4 | METME_RS17235 and METME_RS17140 and METME_RS17145 and METME_RS17230 | -
rxn00569_c0: Nitrite reductase (NAD(P)H) | 3 NADPH + 5 H+ + Nitrite -> 2 H2O + 3 NADP + NH3 | cytosol | 1.7.1.4 | (METME_RS17230 and METME_RS17145) or METME_RS17235 | -
rxn02529_c0: Cyanate C-N-lyase | H+ + H2CO3 + Cyanate <-> CO2 + Carbamate | cytosol | 4.2.1.104 | METME_RS17150 | -
rxn05064_c0: carbamate hydro-lyase | 2 H+ + Carbamate <-> CO2 + NH3 | cytosol | 3.5.1.110, 4.2.1.104 | METME_RS17150 | -

Genes: METME_RS12635, METME_RS12640, METME_RS17235, METME_RS17140, METME_RS17145, METME_RS17230, METME_RS17150, METME_RS12680, METME_RS16255, METME_RS21620, METME_RS02595, METME_RS07350, METME_RS07355, METME_RS07345, METME_RS20140